173.210 (emmamglass/PATHGENN): Streptomycin biosynthesis
Organism: Leptospira interrogans
6 reactions and 12 genes.
The model file names no subsystems; reactions are grouped by the subsystem or pathway that their identifiers have in BiGG, VMH, KEGG or MetaCyc, so a group may be only a fragment of its pathway.
The model names genes by KEGG entries, such as lil:LA_3802. These are probably homologs, not this organism's own genes.

- Glucose-1-phosphate + TTP <=> dTDPglucose + PPi in the cytosol. Dttp:Alpha-D-Glucose-1-Phosphate Thymidylyltransferase (EC 2.7.7.24), encoded by lil:LA_3802 or lil:LA_1662 or xyl:ET495_09035.
- dTDPglucose => H2O + dTDP-4-oxo-6-deoxy-D-glucose in the cytosol. Dtdp-Glucose 4,6-Dehydratase (EC 4.2.1.46), encoded by lic:LIC_12124 or aii:E4K63_02220.
- dTDP-4-oxo-6-deoxy-D-glucose <=> dTDP-4-oxo-L-rhamnose in the cytosol. dTDP-4-dehydro-6-deoxy-D-glucose 3,5-epimerase (EC 5.1.3.13), encoded by lil:LA_1659.
- NADPH + H+ + dTDP-4-oxo-L-rhamnose <=> dTDP-rhamnose + NADP in the cytosol. Dtdp-4-Dehydrorhamnose Reductase (EC 1.1.1.133), encoded by lis:LIL_12304 or lic:LIC_12125.
- Inositol 3-phosphate + H2O => Phosphate + L-Inositol in the cytosol. Myo-Inositol-1(Or 4)-Monophosphatase (EC 3.1.3.25), encoded by lil:LA_0033 or lis:LIL_11746 or lil:LA_0229.
- ATP + D-Glucose <=> ADP + H+ + D-glucose-6-phosphate in the cytosol. Hexokinase (EC 2.7.1.1, 2.7.1.2), encoded by lis:LIL_11307.

Genes: lil:LA_3802, lil:LA_1662, xyl:ET495_09035, lil:LA_1659, lic:LIC_12124, aii:E4K63_02220, lis:LIL_12304, lic:LIC_12125, lil:LA_0033, lis:LIL_11746, lil:LA_0229, lis:LIL_11307